# Cardiolipin Biosynthesis CL(i-12:0/i-24:0/i-17:0/i-16:0) (SMP0054822, PW055730)

Organism: Homo sapiens
Category: Disease

## Summary
Cardiolipin (CL) is an important component of the inner mitochondrial membrane where it constitutes about 20% of the total lipid composition. It is essential for the optimal function of numerous enzymes that are involved in mitochondrial energy metabolism. (Wikipedia) Cardiolipin biosynthesis occurs mainly in the mitochondria, but there also exists an alternative synthesis route for CDP-diacylglycerol that takes place in the endoplasmic reticulum. This second route may supplement this pathway. All membrane-localized enzymes are coloured dark green in the image. First, dihydroxyacetone phosphate (or glycerone phosphate) from glycolysis is used by the cytosolic enzyme glycerol-3-phosphate dehydrogenase [NAD(+)] to synthesize sn-glycerol 3-phosphate. Second, the mitochondrial outer membrane enzyme glycerol-3-phosphate acyltransferase esterifies an acyl-group to the sn-1 position of sn-glycerol 3-phosphate to form 1-acyl-sn-glycerol 3-phosphate (lysophosphatidic acid or LPA). Third, the enzyme 1-acyl-sn-glycerol-3-phosphate acyltransferase converts LPA into phosphatidic acid (PA or 1,2-diacyl-sn-glycerol 3-phosphate) by esterifying an acyl-group to the sn-2 position of the glycerol backbone. PA is then transferred to the inner mitochondrial membrane to continue cardiolipin synthesis. Fourth, magnesium-dependent phosphatidate cytidylyltransferase catalyzes the conversion of PA into CDP-diacylglycerol. Fifth, CDP-diacylglycerol--glycerol-3-phosphate 3-phosphatidyltransferase synthesizes phosphatidylglycerophosphate (PGP). Sixth, phosphatidylglycerophosphatase and protein-tyrosine phosphatase dephosphorylates PGP to form phosphatidylglycerol (PG). Last, cardiolipin synthase catalyzes the synthesis of cardiolipin by transferring a phosphatidyl group from a second CDP-diacylglycerol to PG. It requires a divalent metal cation cofactor. Newly synthesized cardiolipins undergo remodeling, a process carried out by the enzyme tafazzin. A mutated tafazzin gene disrupts this post-synthetic remodeling and causes Barth syndrome (BTHS), an X-linked human disease (PMID: 16973164). BTHS patients seem to lack acyl specificity and consequently, many potential cardiolipin species can exist (PMID: 16226238).

## Proteins
Phosphatidate cytidylyltransferase 2 (CDS2, O95674); Cardiolipin synthase (CRLS1, Q9UJA2); CDP-diacylglycerol--glycerol-3-phosphate 3-phosphatidyltransferase, mitochondrial (PGS1, Q32NB8); Glycerol-3-phosphate acyltransferase 1, mitochondrial (GPAM, Q9HCL2); Glycerol-3-phosphate dehydrogenase [NAD(+)], cytoplasmic (GPD1, P21695); Phosphatidylglycerophosphatase and protein-tyrosine phosphatase 1 (PTPMT1, Q8WUK0); 1-acyl-sn-glycerol-3-phosphate acyltransferase epsilon (AGPAT5, Q9NUQ2)

## Metabolites
CDP-DG(i-12:0/i-24:0); CDP-DG(i-17:0/i-16:0); CL(i-12:0/i-24:0/i-17:0/i-16:0); Coenzyme A; Cytidine monophosphate; Cytidine triphosphate; Dihydroxyacetone phosphate; Glycerol 3-phosphate; Hydrogen Ion; Isododecanoyl-CoA; Isotetracosanoyl-CoA; LPA(i-12:0/0:0); NAD; NADH; PA(i-12:0/i-24:0); PG(i-12:0/i-24:0); PGP(i-12:0/i-24:0); Phosphate; Pyrophosphate; Water

## Reactions and transport
1. NADH + Dihydroxyacetone phosphate + Hydrogen Ion => NAD + Glycerol 3-phosphate; enzyme: Glycerol-3-phosphate dehydrogenase [NAD(+)], cytoplasmic (GPD1)
2. Isododecanoyl-CoA + Glycerol 3-phosphate => Coenzyme A + LPA(i-12:0/0:0); enzyme: Glycerol-3-phosphate acyltransferase 1, mitochondrial (GPAM)
3. LPA(i-12:0/0:0) + Isotetracosanoyl-CoA => Coenzyme A + PA(i-12:0/i-24:0); enzyme: 1-acyl-sn-glycerol-3-phosphate acyltransferase epsilon (AGPAT5)
4. PA(i-12:0/i-24:0) + Cytidine triphosphate => CDP-DG(i-12:0/i-24:0) + Pyrophosphate; enzyme: Phosphatidate cytidylyltransferase 2 (CDS2); EC 2.7.7.41
5. CDP-DG(i-12:0/i-24:0) + Glycerol 3-phosphate => Cytidine monophosphate + PGP(i-12:0/i-24:0); enzyme: CDP-diacylglycerol--glycerol-3-phosphate 3-phosphatidyltransferase, mitochondrial (PGS1); EC 2.7.8.5
6. Water + PGP(i-12:0/i-24:0) => PG(i-12:0/i-24:0) + Phosphate; enzyme: Phosphatidylglycerophosphatase and protein-tyrosine phosphatase 1 (PTPMT1)
7. PG(i-12:0/i-24:0) + CDP-DG(i-17:0/i-16:0) => Cytidine monophosphate + CL(i-12:0/i-24:0/i-17:0/i-16:0); enzyme: Cardiolipin synthase (CRLS1)

## Linked pathways
Glycolysis via Dihydroxyacetone phosphate

## References
PMID 16678169, PMID 21173190, PMID 22409430, PMID 18238778, PMID 16460752, PMID 24549054, PMID 7772607, PMID 14702039, PMID 17974005